One subsystem of EMBL GEMs Mycobacterium houstonense type strain ATCC 49403, a genome-scale metabolic model of Mycobacterium houstonense type strain ATCC 49403: 7 reactions and 12 genes.
The model file names no subsystems; reactions are grouped by the subsystem or pathway that their identifiers have in BiGG, VMH, KEGG or MetaCyc, so a group may be only a fragment of its pathway.

- Cys-Gly + H2O -> L-Cysteine + Glycine in the cytosol. Alanyl aminopeptidase (cys-gly) (EC 3.4.13.18), encoded by WP_066898364.1 or WP_096867047.1.
- ATP + GTP + H2O + Sulfate -> Adenosine 5'-phosphosulfate + GDP + Phosphate + Diphosphate in the cytosol. Sulfate adenyltransferase (EC 2.7.7.4), encoded by WP_066901494.1 or (WP_066898682.1 and WP_066898683.1).
- Adenosine 5'-phosphosulfate + ATP -> ADP + H+ + 3'-Phosphoadenylyl sulfate in the cytosol. Adenylyl-sulfate kinase (EC 2.7.1.25), encoded by WP_066898682.1 and WP_066898683.1.
- 3'-Phosphoadenylyl sulfate + Reduced thioredoxin -> 2 H+ + Adenosine 3',5'-bisphosphate + Sulfite + Oxidized thioredoxin in the cytosol. Phosphoadenylyl-sulfate reductase (thioredoxin) (EC 1.8.4.8), encoded by WP_066897230.1 or WP_066898258.1 or WP_066901831.1.
- H2O + Adenosine 3',5'-bisphosphate -> AMP + Phosphate in the cytosol. 3',5'-bisphosphate nucleotidase (EC 3.1.3.7), encoded by WP_066897923.1.
- Acetyl-CoA + L-Serine <-> O-Acetyl-L-serine + Coenzyme A in the cytosol. Serine O-acetyltransferase (EC 2.3.1.30), encoded by WP_065147353.1.
- O-Acetyl-L-serine + Hydrogen sulfide -> Acetate + L-Cysteine + H+ in the cytosol. Cysteine synthase (EC 2.5.1.65), encoded by WP_066898608.1 or WP_096866990.1.

Subsystem: Cysteine Metabolism